Path2Models BMID000000142348: Fatty acid degradation
Organism: Bordetella parapertussis (strain Bpp5)
28 reactions and 33 genes.
The model assigns no subsystems; reactions are grouped by the KEGG pathway of their KEGG reaction, so a group may be only a fragment of its pathway. Arrows are two-way because the pipeline did not curate directions.

- H(+) + palmitoyl-CoA + FAD <=> H(+) + FADH2 + (E)-hexadec-2-enoyl-CoA in the intracellular. Palmitoyl-CoA:oxygen 2-oxidoreductase (EC 1.3.3.6, 1.3.8.7, 1.3.8.8, 1.3.8.9, 1.3.99.-, 1.3.99.13, 1.3.99.3), encoded by BN117_1016 or BN117_1499. KEGG R01279.
- H2O + (E)-hexadec-2-enoyl-CoA <=> (S)-3-hydroxypalmitoyl-CoA in the intracellular. (S)-3-Hydroxyhexadecanoyl-CoA hydro-lyase (EC 4.2.1.17, 4.2.1.74), encoded by BN117_0358 or BN117_0589 or BN117_0720 or BN117_1030 or BN117_4084 or BN117_4189 or BN117_4214. KEGG R04738.
- H(+) + NADH(2-) + 3-oxopalmitoyl-CoA(4-) <=> NAD(+) + (S)-3-hydroxypalmitoyl-CoA in the intracellular. (S)-3-Hydroxyhexadecanoyl-CoA:NAD+ oxidoreductase (EC 1.1.1.211, 1.1.1.35), encoded by BN117_1495 or BN117_4351. KEGG R04737.
- H(+) + NADH(2-) + acetoacetyl-CoA(4-) <=> (S)-3-hydroxybutanoyl-CoA(4-) + NAD(+) in the intracellular. (S)-3-Hydroxybutanoyl-CoA:NAD+ oxidoreductase (EC 1.1.1.157, 1.1.1.211, 1.1.1.35), encoded by BN117_1495 or BN117_4351 or BN117_1257 or BN117_4183. KEGG R01975.
- H2O + crotonoyl-CoA(4-) <=> (S)-3-hydroxybutanoyl-CoA(4-) in the intracellular. (S)-3-Hydroxybutanoyl-CoA hydro-lyase (EC 4.2.1.-, 4.2.1.116, 4.2.1.17, 4.2.1.55), encoded by BN117_0358 or BN117_0589 or BN117_0720 or BN117_1030 or BN117_4084 or BN117_4189 or BN117_4214. KEGG R03026.
- H(+) + NADH(2-) + 3-oxohexanoyl-CoA <=> (S)-3-hydroxyhexanoyl-CoA + NAD(+) in the intracellular. (S)-hydroxyhexanoyl-CoA:NAD+ oxidoreductase (EC 1.1.1.211, 1.1.1.35), encoded by BN117_1495 or BN117_4351. KEGG R04748.
- H2O + trans-hex-2-enoyl-CoA <=> (S)-3-hydroxyhexanoyl-CoA in the intracellular. (S)-Hydroxyhexanoyl-CoA hydro-lyase (EC 4.2.1.-, 4.2.1.17, 4.2.1.74), encoded by BN117_0358 or BN117_0589 or BN117_0720 or BN117_1030 or BN117_4084 or BN117_4189 or BN117_4214. KEGG R04749.
- H(+) + NADH(2-) + 3-oxooctanoyl-CoA <=> (S)-3-hydroxyoctanoyl-CoA + NAD(+) in the intracellular. (S)-hydroxyoctanoyl-CoA:NAD+ oxidoreductase (EC 1.1.1.211, 1.1.1.35), encoded by BN117_1495 or BN117_4351. KEGG R04745.
- H2O + trans-oct-2-enoyl-CoA <=> (S)-3-hydroxyoctanoyl-CoA in the intracellular. (S)-Hydroxyoctanoyl-CoA hydro-lyase (EC 4.2.1.17, 4.2.1.74), encoded by BN117_0358 or BN117_0589 or BN117_0720 or BN117_1030 or BN117_4084 or BN117_4189 or BN117_4214. KEGG R04746.
- H(+) + NADH(2-) + 3-oxodecanoyl-CoA <=> (S)-3-hydroxydecanoyl-CoA + NAD(+) in the intracellular. (S)-hydroxydecanoyl-CoA:NAD+ oxidoreductase (EC 1.1.1.211, 1.1.1.35), encoded by BN117_1495 or BN117_4351. KEGG R04743.
- H2O + trans-dec-2-enoyl-CoA <=> (S)-3-hydroxydecanoyl-CoA in the intracellular. (S)-Hydroxydecanoyl-CoA hydro-lyase (EC 4.2.1.17, 4.2.1.74), encoded by BN117_0358 or BN117_0589 or BN117_0720 or BN117_1030 or BN117_4084 or BN117_4189 or BN117_4214. KEGG R04744.
- H(+) + NADH(2-) + 3-oxolauroyl-CoA <=> (S)-3-hydroxylauroyl-CoA + NAD(+) in the intracellular. (S)-3-hydroxydodecanoyl-CoA:NAD+ oxidoreductase (EC 1.1.1.211, 1.1.1.35), encoded by BN117_1495 or BN117_4351. KEGG R04741.
- H2O + trans-dodec-2-enoyl-CoA(4-) <=> (S)-3-hydroxylauroyl-CoA in the intracellular. (S)-3-Hydroxydodecanoyl-CoA hydro-lyase (EC 4.2.1.17, 4.2.1.74), encoded by BN117_0358 or BN117_0589 or BN117_0720 or BN117_1030 or BN117_4084 or BN117_4189 or BN117_4214. KEGG R04170.
- H(+) + NADH(2-) + aldehyde <=> NAD(+) + a primary alcohol in the intracellular. primary_alcohol:NAD+ oxidoreductase (EC 1.1.1.1, 1.1.1.71), encoded by BN117_4384. KEGG R00623, R07326.
- H(+) + NADH(2-) + 3-oxotetradecanoyl-CoA <=> (S)-3-hydroxytetradecanoyl-CoA + NAD(+) in the intracellular. (S)-3-Hydroxytetradecanoyl-CoA:NAD+ oxidoreductase (EC 1.1.1.211, 1.1.1.35), encoded by BN117_1495 or BN117_4351. KEGG R04739.
- H2O + trans-tetradec-2-enoyl-CoA <=> (S)-3-hydroxytetradecanoyl-CoA in the intracellular. (S)-3-Hydroxytetradecanoyl-CoA hydro-lyase (EC 4.2.1.17, 4.2.1.74), encoded by BN117_0358 or BN117_0589 or BN117_0720 or BN117_1030 or BN117_4084 or BN117_4189 or BN117_4214. KEGG R04740.
- H2O + aldehyde + NAD(+) <=> 2 H(+) + NADH(2-) + fatty acid anion in the intracellular. Aldehyde:NAD+ oxidoreductase (EC 1.2.1.3, 1.2.1.5), encoded by BN117_1325 or BN117_4243 or BN117_4512. KEGG R00538, R00631.
- H(+) + 2 a reduced rubredoxin + NAD(+) <=> NADH(2-) + 2 an oxidized rubredoxin in the intracellular. rubredoxin:NAD+ oxidoreductase (EC 1.18.1.1, 1.18.1.3, 1.18.1.4), encoded by BN117_1343. KEGG R02000.
- H(+) + myristoyl-CoA(4-) + FAD <=> H(+) + FADH2 + trans-tetradec-2-enoyl-CoA in the intracellular. Tetradecanoyl-CoA:(acceptor) 2,3-oxidoreductase (EC 1.3.3.6, 1.3.8.7, 1.3.8.8, 1.3.8.9, 1.3.99.-, 1.3.99.13, 1.3.99.3), encoded by BN117_1016 or BN117_1499. KEGG R03990.
- H(+) + lauroyl-CoA(4-) + FAD <=> H(+) + FADH2 + trans-dodec-2-enoyl-CoA(4-) in the intracellular. Lauroyl-CoA:(acceptor) 2,3-oxidoreductase (EC 1.3.3.6, 1.3.8.7, 1.3.8.8, 1.3.99.-, 1.3.99.13, 1.3.99.3), encoded by BN117_1016 or BN117_1499. KEGG R03857.
- H(+) + FADH2 + trans-dec-2-enoyl-CoA <=> H(+) + decanoyl-CoA + FAD in the intracellular. Decanoyl-CoA:(acceptor) 2,3-oxidoreductase (EC 1.3.3.6, 1.3.8.7, 1.3.8.8, 1.3.99.-, 1.3.99.13, 1.3.99.3), encoded by BN117_1016 or BN117_1499. KEGG R04754.
- H(+) + octanoyl-CoA(4-) + FAD <=> H(+) + FADH2 + trans-oct-2-enoyl-CoA in the intracellular. Octanoyl-CoA:oxygen 2-oxidoreductase (EC 1.3.3.6, 1.3.8.7, 1.3.8.8, 1.3.99.-, 1.3.99.13, 1.3.99.3), encoded by BN117_1016 or BN117_1499. KEGG R03777.
- H(+) + FADH2 + trans-hex-2-enoyl-CoA <=> H(+) + hexanoyl-CoA + FAD in the intracellular. Hexanoyl-CoA:(acceptor) 2,3-oxidoreductase (EC 1.3.3.6, 1.3.8.1, 1.3.8.7, 1.3.8.8, 1.3.99.-, 1.3.99.13, 1.3.99.2, 1.3.99.3), encoded by BN117_1016 or BN117_1499. KEGG R04751.
- H(+) + crotonoyl-CoA(4-) + FADH2 <=> H(+) + butanoyl-CoA + FAD in the intracellular. Butanoyl-CoA:oxygen 2-oxidoreductase (EC 1.3.3.6, 1.3.8.1, 1.3.8.7, 1.3.99.-, 1.3.99.2, 1.3.99.3), encoded by BN117_1016 or BN117_1499. KEGG R01175.
- CoA + 3-oxohexanoyl-CoA <=> acetyl-CoA(4-) + butanoyl-CoA in the intracellular. butanoyl-CoA:acetyl-CoA C-butanoyltransferase (EC 2.3.1.155, 2.3.1.16, 2.3.1.9), encoded by BN117_0574 or BN117_0623 or BN117_1498 or BN117_1586 or BN117_2550 or BN117_2875 or BN117_3110 or BN117_4350 or BN117_4494. KEGG R01177.
- CoA + acetoacetyl-CoA(4-) <=> 2 acetyl-CoA(4-) in the intracellular. Acetyl-CoA:acetyl-CoA C-acetyltransferase (EC 2.3.1.16, 2.3.1.9), encoded by BN117_0574 or BN117_0623 or BN117_1498 or BN117_1586 or BN117_2550 or BN117_2875 or BN117_3110 or BN117_4350 or BN117_4494. KEGG R00238.
- H(+) + CO(2) + crotonoyl-CoA(4-) + FADH2 <=> 2 H(+) + glutaryl-CoA(5-) + FAD in the intracellular. Glutaryl-CoA:(acceptor) 2,3-oxidoreductase (decarboxylating) (EC 1.3.8.6, 1.3.99.7), encoded by BN117_0621 or BN117_3442. KEGG R02487.
- diphosphate(3-) + AMP + palmitoyl-CoA <=> palmitate + CoA + ATP in the intracellular. Palmitate:CoA ligase (AMP-forming) (EC 6.2.1.12, 6.2.1.3), encoded by BN117_0228 or BN117_0955 or BN117_1492 or BN117_2168. KEGG R01280.